blankName (saracardoso/Metabolic_Models): Folate metabolism
Organism: Homo sapiens
62 reactions and 18 genes.

reaction | equation | compartment | EC | gene rule | PMID
MAR03925 | dihydrobiopterin + H+ + NADH -> NAD+ + tetrahydrobiopterin | cytosol | 1.5.1.34 | QDPR | 7317032 Closed in the default model.
MAR04654 | folate + NADH <-> dihydrofolate + NAD+ | cytosol | 1.5.1.3 | DHFR2 or DHFR | 15153070, 1631094, 6882460
MAR04332 | dihydrofolate + H+ + NADH <-> NAD+ + THF | cytosol | 1.5.1.3 | DHFR2 or DHFR | 15153070, 1631094, 6882460
MAR03972 | formaldehyde + THF -> 5,10-methylene-THF + H2O | cytosol | - | - | - Closed in the default model.
MAR04446 | 5,10-methylene-THF + 2 H+ + NADPH -> 5-methyl-THF + NADP+ | cytosol | 1.5.1.20 | MTHFR | 7920641 Closed in the default model.
MAR04448 | 5,10-methylene-THF + 2 H+ + NADH -> 5-methyl-THF + NAD+ | cytosol | 1.5.1.20 | MTHFR | 1119805, 2383427 Closed in the default model.
MAR04333 | dihydrofolate + H+ + NADPH <-> NADP+ + THF | cytosol | 1.5.1.3 | DHFR2 or DHFR | 15153070, 16171773, 1631094, 6882460, 962851
MAR04338 | ATP + formate + THF -> 10-formyl-THF + ADP + Pi | cytosol | 3.5.4.9, 6.3.4.3 | MTHFD1 | 12024029, 16171773, 3053686 Closed in the default model.
MAR04336 | 10-formyl-THF + H2O + NADP+ -> CO2 + H+ + NADPH + THF | cytosol | 1.5.1.6 | ALDH1L2 or ALDH1L1 | 10204077, 12065246, 2733692, 3196754 Closed in the default model.
MAR08108 | 4 ATP + 4 glutamate + THF -> 4 ADP + 4 H+ + pentaglutamyl-folate(THF) + 4 Pi | cytosol | 6.3.2.17 | FPGS | -
MAR08109 | ATP + glutamate + pentaglutamyl-folate(THF) -> ADP + H+ + hexaglutamyl-folate(THF) + Pi | cytosol | 6.3.2.17 | FPGS | -
MAR08110 | ATP + glutamate + hexaglutamyl-folate(THF) -> ADP + H+ + heptaglutamyl-folate(THF) + Pi | cytosol | 6.3.2.17 | FPGS | -
MAR04503 | 10-formyl-THF + H+ <-> 5,10-methenyl-THF + H2O | cytosol | 3.5.4.9 | MTHFD1 | 12937168, 16171773, 3053686
MAR03929 | 5,10-methenyl-THF + NH3 -> 5-formiminotetrahydrofolate + H+ | cytosol | 4.3.1.4 | FTCD | 10673422, 10773664, 14697341, 15272307, 7050870 Closed in the default model.
MAR04442 | 5,10-methenyl-THF + NADPH -> 5,10-methylene-THF + NADP+ | cytosol | 1.5.1.5 | MTHFD1 | 12937168, 14597174, 15033905, 16171773, 23838, 3053686, 8218174 Closed in the default model.
MAR08144 | 5,10-methenyl-THF + NADH -> 5,10-methylene-THF + NAD+ | cytosol | 1.5.1.5 | MTHFD1 | - Closed in the default model.
MAR07908 | 10-formyl-THF + 4 ATP + 4 glutamate -> 10-formyl-THF-glu(5) + 4 ADP + 4 H+ + 4 Pi | cytosol | 6.3.2.17 | FPGS | -
MAR07910 | 10-formyl-THF-glu(5) + ATP + glutamate -> 10-formyl-THF-glu(6) + ADP + H+ + Pi | cytosol | 6.3.2.17 | FPGS | -
MAR07912 | 10-formyl-THF-glu(6) + ATP + glutamate -> 10-formyl-THF-glu(7) + ADP + H+ + Pi | cytosol | 6.3.2.17 | FPGS | -
MAR04655 | folate + NADPH <-> dihydrofolate + NADP+ | cytosol | 1.5.1.3 | DHFR2 or DHFR | 15153070, 16171773, 1631094, 4396284, 6882460, 962851
MAR08105 | 4 ATP + dihydrofolate + 4 glutamate -> 4 ADP + 4 H+ + pentaglutamyl-folate(DHF) + 4 Pi | cytosol | 6.3.2.17 | FPGS | -
MAR08106 | ATP + glutamate + pentaglutamyl-folate(DHF) -> ADP + H+ + hexaglutamyl-folate(DHF) + Pi | cytosol | 6.3.2.17 | FPGS | -
MAR08107 | ATP + glutamate + hexaglutamyl-folate(DHF) -> ADP + H+ + heptaglutamyl-folate(DHF) + Pi | cytosol | 6.3.2.17 | FPGS | -
MAR04656 | folate + NADPH -> dihydrofolate + NADP+ | mitochondria | 1.5.1.3 | DHFR2 or DHFR | 15153070, 16171773, 1631094, 4396284, 6882460, 962851
MAR04335 | dihydrofolate + H+ + NADPH <-> NADP+ + THF | mitochondria | 1.5.1.3 | DHFR2 or DHFR | 15153070, 16171773, 1631094, 6882460, 962851
MAR03923 | glycine + NAD+ + THF -> 5,10-methylene-THF + CO2 + H+ + NADH + NH3 | mitochondria | 1.8.1.4, 2.1.2.10 | DLD and GCSH and AMT and GLDC | 7916605
MAR04444 | 5,10-methenyl-THF + NADPH <-> 5,10-methylene-THF + NADP+ | mitochondria | 1.5.1.5 | MTHFD2 or MTHFD1 or MTHFD1L | 12937168, 14597174, 15033905, 16171773, 23838, 3053686, 8218174
MAR04340 | ATP + formate + THF -> 10-formyl-THF + ADP + Pi | mitochondria | 3.5.4.9, 6.3.4.3 | MTHFD2 or MTHFD1L or MTHFD2L | 12024029, 16171773, 3053686
MAR04505 | 10-formyl-THF + H+ <-> 5,10-methenyl-THF + H2O | mitochondria | 3.5.4.9 | MTHFD2 or MTHFD1L or MTHFD2L | 12937168, 16171773, 3053686
MAR04440 | 5,10-methenyl-THF + NADH -> 5,10-methylene-THF + NAD+ | mitochondria | 1.5.1.15 | MTHFD2 or MTHFD2L | 12024029, 1392622, 16171773, 3258307, 8218174 Closed in the default model.
MAR04665 | 5,10-methenyl-THF + H2O -> 5-formyl-THF + H+ | mitochondria | 2.1.2.10 | DLD and GCSH and AMT and GLDC | 7916605
MAR04666 | 5-formyl-THF + ATP -> 5,10-methenyl-THF + ADP + Pi | mitochondria | 6.3.3.2 | MTHFS | 12207015, 12764149, 8522195
MAR07909 | 10-formyl-THF + 4 ATP + 4 glutamate -> 10-formyl-THF-glu(5) + 4 ADP + 4 H+ + 4 Pi | mitochondria | 6.3.2.17 | FPGS | -
MAR07911 | 10-formyl-THF-glu(5) + ATP + glutamate -> 10-formyl-THF-glu(6) + ADP + H+ + Pi | mitochondria | 6.3.2.17 | FPGS | -
MAR07913 | 10-formyl-THF-glu(6) + ATP + glutamate -> 10-formyl-THF-glu(7) + ADP + H+ + Pi | mitochondria | 6.3.2.17 | FPGS | -
MAR08115 | 4 ATP + 4 glutamate + THF -> 4 ADP + 4 H+ + pentaglutamyl-folate(THF) + 4 Pi | mitochondria | 6.3.2.17 | FPGS | -
MAR08116 | ATP + glutamate + pentaglutamyl-folate(THF) -> ADP + H+ + hexaglutamyl-folate(THF) + Pi | mitochondria | 6.3.2.17 | FPGS | -
MAR08117 | ATP + glutamate + hexaglutamyl-folate(THF) -> ADP + H+ + heptaglutamyl-folate(THF) + Pi | mitochondria | 6.3.2.17 | FPGS | -
MAR08112 | 4 ATP + dihydrofolate + 4 glutamate -> 4 ADP + 4 H+ + pentaglutamyl-folate(DHF) + 4 Pi | mitochondria | 6.3.2.17 | FPGS | -
MAR08113 | ATP + glutamate + pentaglutamyl-folate(DHF) -> ADP + H+ + hexaglutamyl-folate(DHF) + Pi | mitochondria | 6.3.2.17 | FPGS | -
MAR08114 | ATP + glutamate + hexaglutamyl-folate(DHF) -> ADP + H+ + heptaglutamyl-folate(DHF) + Pi | mitochondria | 6.3.2.17 | FPGS | -
MAR09726 | 5-formyl-THF + glutamate -> H+ + THF + N-formyl-L-glutamate | cytosol | 2.1.2.5 | FTCD | - Closed in the default model.
MAR07922 | 10-formyl-THF-glu(7) + H2O -> 10-formyl-THF-glu(6) + glutamate | extracellular | 3.4.19.9 | GGH | - Closed in the default model.
MAR07921 | 10-formyl-THF-glu(6) + H2O -> 10-formyl-THF-glu(5) + glutamate | extracellular | 3.4.19.9 | GGH | - Closed in the default model.
MAR07920 | 10-formyl-THF-glu(5) + 4 H2O -> 10-formyl-THF + 4 glutamate | extracellular | 3.4.19.9 | GGH | - Closed in the default model.
MAR07925 | 10-formyl-THF-glu(7) + H2O -> 10-formyl-THF-glu(6) + glutamate | lysosome | 3.4.19.9 | GGH | -
MAR07919 | 10-formyl-THF-glu(6) + H2O -> 10-formyl-THF-glu(5) + glutamate | lysosome | 3.4.19.9 | GGH | -
MAR07916 | 10-formyl-THF-glu(5) + 4 H2O -> 10-formyl-THF + 4 glutamate | lysosome | 3.4.19.9 | GGH | -
MAR08139 | H2O + heptaglutamyl-folate(DHF) -> glutamate + hexaglutamyl-folate(DHF) | extracellular | 3.4.19.9 | GGH | -
MAR08135 | H2O + hexaglutamyl-folate(DHF) -> glutamate + pentaglutamyl-folate(DHF) | extracellular | 3.4.19.9 | GGH | -
MAR08129 | 4 H2O + pentaglutamyl-folate(DHF) -> dihydrofolate + 4 glutamate | extracellular | 3.4.19.9 | GGH | -
MAR08140 | H2O + heptaglutamyl-folate(DHF) -> glutamate + hexaglutamyl-folate(DHF) | lysosome | 3.4.19.9 | GGH | -
MAR08136 | H2O + hexaglutamyl-folate(DHF) -> glutamate + pentaglutamyl-folate(DHF) | lysosome | 3.4.19.9 | GGH | -
MAR08130 | 4 H2O + pentaglutamyl-folate(DHF) -> dihydrofolate + 4 glutamate | lysosome | 3.4.19.9 | GGH | -
MAR08141 | H2O + heptaglutamyl-folate(THF) -> glutamate + hexaglutamyl-folate(THF) | extracellular | 3.4.19.9 | GGH | - Closed in the default model.
MAR08137 | H2O + hexaglutamyl-folate(THF) -> glutamate + pentaglutamyl-folate(THF) | extracellular | 3.4.19.9 | GGH | - Closed in the default model.
MAR08132 | 4 H2O + pentaglutamyl-folate(THF) -> 4 glutamate + THF | extracellular | 3.4.19.9 | GGH | - Closed in the default model.
MAR08142 | H2O + heptaglutamyl-folate(THF) -> glutamate + hexaglutamyl-folate(THF) | lysosome | 3.4.19.9 | GGH | -
MAR08138 | H2O + hexaglutamyl-folate(THF) -> glutamate + pentaglutamyl-folate(THF) | lysosome | 3.4.19.9 | GGH | -
MAR08133 | 4 H2O + pentaglutamyl-folate(THF) -> 4 glutamate + THF | lysosome | 3.4.19.9 | GGH | -
MAR08143 | 5-formyl-THF + ATP -> 5,10-methenyl-THF + ADP + Pi | cytosol | 6.3.3.2 | MTHFS | -
MAR08758 | formate + NAD+ -> CO2 + NADH | cytosol | 1.5.1.6 | ALDH1L2 or ALDH1L1 | - Closed in the default model.

Genes: DLD, GCSH, AMT, GLDC, QDPR, FTCD, DHFR2, DHFR, ALDH1L2, ALDH1L1, MTHFD1, MTHFD2, MTHFD1L, MTHFD2L, MTHFR, MTHFS, FPGS, GGH